Pinene, camphor and geraniol degradation - Yersinia pestis Harbin 35 (biovar Medievalis)
KEGG pathway yph00907
Organism: Yersinia pestis Harbin 35 (biovar Medievalis) (Prokaryotes > Bacteria > Enterobacteria > Yersinia)
Genes are placed on KEGG's reference pathway by orthology. The organism may not use every step.
Class: Metabolism > Metabolism of terpenoids and polyketides

## Reactions
* 7-Methyl-3-oxo-6-octenoyl-CoA => 5-Methylhex-4-enoyl-CoA. 7-Methyl-3-oxo-6-octenoyl-CoA + CoA <=> 5-Methylhex-4-enoyl-CoA + Acetyl-CoA (R08091, EC 2.3.1.16). Catalysed by acetyl-CoA acyltransferase: fadA (YPC_0473), fadI (YPC_1497).
* (2E)-5-Methylhexa-2,4-dienoyl-CoA => 3-Hydroxy-5-methylhex-4-enoyl-CoA. (2E)-5-Methylhexa-2,4-dienoyl-CoA + H2O <=> 3-Hydroxy-5-methylhex-4-enoyl-CoA (R08093, EC 4.2.1.17). Catalysed by 3-hydroxyacyl-CoA dehydrogenase / enoyl-CoA hydratase / 3-hydroxybutyryl-CoA epimerase: YPC_1498; 3-hydroxyacyl-CoA dehydrogenase / enoyl-CoA hydratase / 3-hydroxybutyryl-CoA epimerase / enoyl-CoA isomerase: fadB (YPC_0474).
* 3-Hydroxy-5-methylhex-4-enoyl-CoA => 5-Methyl-3-oxo-4-hexenoyl-CoA. 3-Hydroxy-5-methylhex-4-enoyl-CoA + NAD+ <=> 5-Methyl-3-oxo-4-hexenoyl-CoA + NADH + H+ (R08094, EC 1.1.1.35). Catalysed by 3-hydroxyacyl-CoA dehydrogenase / enoyl-CoA hydratase / 3-hydroxybutyryl-CoA epimerase: YPC_1498; 3-hydroxyacyl-CoA dehydrogenase / enoyl-CoA hydratase / 3-hydroxybutyryl-CoA epimerase / enoyl-CoA isomerase: fadB.
* 5-Methyl-3-oxo-4-hexenoyl-CoA => 3-Methylcrotonyl-CoA. 5-Methyl-3-oxo-4-hexenoyl-CoA + CoA <=> 3-Methylcrotonyl-CoA + Acetyl-CoA (R08095, EC 2.3.1.16). Catalysed by acetyl-CoA acyltransferase: fadA, fadI.
* cis-2-Methyl-5-isopropylhexa-2,5-dienoyl-CoA => 3-Hydroxy-2,6-dimethyl-5-methylene-heptanoyl-CoA. cis-2-Methyl-5-isopropylhexa-2,5-dienoyl-CoA + H2O <=> 3-Hydroxy-2,6-dimethyl-5-methylene-heptanoyl-CoA (R06411, EC 4.2.1.17). Catalysed by 3-hydroxyacyl-CoA dehydrogenase / enoyl-CoA hydratase / 3-hydroxybutyryl-CoA epimerase: YPC_1498; 3-hydroxyacyl-CoA dehydrogenase / enoyl-CoA hydratase / 3-hydroxybutyryl-CoA epimerase / enoyl-CoA isomerase: fadB.
* trans-2-Methyl-5-isopropylhexa-2,5-dienoyl-CoA => 3-Hydroxy-2,6-dimethyl-5-methylene-heptanoyl-CoA. trans-2-Methyl-5-isopropylhexa-2,5-dienoyl-CoA + H2O <=> 3-Hydroxy-2,6-dimethyl-5-methylene-heptanoyl-CoA (R06412, EC 4.2.1.17). Catalysed by 3-hydroxyacyl-CoA dehydrogenase / enoyl-CoA hydratase / 3-hydroxybutyryl-CoA epimerase: YPC_1498; 3-hydroxyacyl-CoA dehydrogenase / enoyl-CoA hydratase / 3-hydroxybutyryl-CoA epimerase / enoyl-CoA isomerase: fadB.
